One subsystem of AGORA2 Escherichia coli DEC12B, a genome-scale metabolic model of Escherichia coli DEC12B, version 2.01: 19 reactions and 13 genes.

- L-alanine + H+ + Pimeloyl-CoA <=> 8-Amino-7-oxononanoate + CO2 + CoA in the cytosol. 8-amino-7-oxononanoate synthase (EC 2.3.1.47), no gene assigned.
- 8-Amino-7-oxononanoate + S-Adenosyl-L-methionine <=> S-Adenosyl-4-methylthio-2-oxobutanoate + 7,8-Diaminononanoate in the cytosol. adenosylmethionine-8-amino-7-oxononanoate transaminase (EC 2.6.1.62), encoded by 868192.3.1166.peg.
- ATP + CO2 + 7,8-Diaminononanoate => ADP + Dethiobiotin + 3 H+ + phosphate in the cytosol. dethiobiotin synthase (EC 6.3.3.3), encoded by 868192.3.1170.peg or 868192.3.2184.peg.
- S-Adenosyl-L-methionine + Dethiobiotin + Sulfur => Biotin + 5-Deoxyadenosine + H+ + L-methionine in the cytosol. Biotin synthase (EC 2.8.1.6), encoded by 868192.3.1167.peg.
- Biotin amide + H2O <=> Biotin + Ammonium in the cytosol. Biotin-amide amidohydrolase, encoded by WP_001298964.1 or BD23_RS02350.
- d-biotin d-sulfoxide + H+ + NADH => Biotin + H2O + NAD+ in the cytosol. Biotin sulfoxide reductase (EC 1.-.-.-), encoded by WP_001330775.1 or BD23_RS02760.
- d-biotin d-sulfoxide + H+ + NADPH => Biotin + H2O + NADP+ in the cytosol. Biotin sulfoxide reductase (EC 1.-.-.-), encoded by BD23_RS02760 or WP_001330775.1.
- Holocarboxylase (biotin covalent bound to Lys residue of apoC) + ATP + Bicarbonate => ADP + Carboxybiotin-carboxyl-carrier protein + H+ + phosphate in the cytosol. biotin-carboxyl-carrier-protein:carbon-dioxide ligase (ADP-forming), encoded by (BD23_RS02250 and BD23_RS05985 and BD23_RS05990 and unknown gene) or WP_000815553.1.
- Biocytin + H2O => Biotin + L-lysine in the cytosol. Biotinidase (Biotin) (EC 3.5.1.12), encoded by WP_001298964.1 or BD23_RS02350.
- S-Adenosyl-L-methionine + Malonyl-CoA => S-Adenosyl-L-homocysteine + Malonyl-CoA methyl ester in the cytosol. Malonyl-CoA methyltransferase BioC (EC 2.1.1.197), no gene assigned.
- H+ + Malonyl-[acyl-carrier protein] + Malonyl-CoA methyl ester => 3-ketoglutaryl-ACP methyl ester + CO2 + CoA in the cytosol. Malonyl-CoA condensation catalyzed by FabH, no gene assigned.
- 3-ketoglutaryl-ACP methyl ester + H+ + NADPH => 3-hydroxyglutaryl-ACP methyl ester + NADP+ in the cytosol. 3-ketoacyl-ACP-reductase (FabG), no gene assigned.
- 3-hydroxyglutaryl-ACP methyl ester => Enoylglutaryl-ACP methyl ester + H2O in the cytosol. 3-hydroxyacyl-ACP-dehydratase (FabZ), no gene assigned.
- Enoylglutaryl-ACP methyl ester + H+ + NADPH => Glutaryl-ACP methyl ester + NADP+ in the cytosol. Enoyl-ACP-reductase (FabI), no gene assigned.
- Glutaryl-ACP methyl ester + H+ + Malonyl-[acyl-carrier protein] => 3-ketopimeloyl-ACP methyl ester + acyl carrier protein + CO2 in the cytosol. Glutaryl-ACP condensation catalyzed by FabB or FabF, no gene assigned.
- 3-ketopimeloyl-ACP methyl ester + H+ + NADPH => 3-hydroxypimeloyl-ACP methyl ester + NADP+ in the cytosol. 3-ketoacyl-ACP-reductase (FabG), no gene assigned.
- 3-hydroxypimeloyl-ACP methyl ester => Enoylpimeloyl-ACP methyl ester + H2O in the cytosol. 3-hydroxyacyl-ACP-dehydratase (FabZ), no gene assigned.
- Enoylpimeloyl-ACP methyl ester + H+ + NADPH => NADP+ + Pimeloyl-ACP methyl ester in the cytosol. Enoyl-ACP-reductase (FabI), no gene assigned.
- H2O + Pimeloyl-ACP methyl ester => H+ + methanol + Pimeloyl-ACP in the cytosol. Cleavage of ester from pimeloyl-ACP methyl ester (BioH) (EC 3.1.1.85), encoded by 868192.3.4545_4.peg.

Subsystem: Biotin metabolism